Lipopolysaccharide biosynthesis - Mucilaginibacter sp. PAMC 26640
KEGG pathway mup00540
Organism: Mucilaginibacter sp. PAMC 26640 (Prokaryotes > Bacteria > Bacteroidota > Mucilaginibacter)
Derived from the reference map by orthology, which does not show that the pathway is active here.
Class: Metabolism > Glycan biosynthesis and metabolism

KDO2-lipid A biosynthesis, Raetz pathway, LpxL-LpxM type (module M00060, partly present)
1) UDP-N-acetyl-alpha-D-glucosamine => UDP-3-O-(3-hydroxytetradecanoyl)-N-acetylglucosamine. (3R)-3-Hydroxytetradecanoyl-[acyl-carrier protein] + UDP-N-acetyl-alpha-D-glucosamine <=> Acyl-carrier protein + UDP-3-O-(3-hydroxytetradecanoyl)-N-acetylglucosamine (R04567, EC 2.3.1.129). Catalysed by UDP-N-acetylglucosamine acyltransferase: A0256_05945.
2) UDP-3-O-(3-hydroxytetradecanoyl)-N-acetylglucosamine => UDP-3-O-(3-hydroxytetradecanoyl)-D-glucosamine. UDP-3-O-(3-hydroxytetradecanoyl)-N-acetylglucosamine + H2O <=> UDP-3-O-(3-hydroxytetradecanoyl)-D-glucosamine + Acetate (R04587, EC 3.5.1.108). Catalysed by UDP-3-O-[3-hydroxymyristoyl] N-acetylglucosamine deacetylase / 3-hydroxyacyl-[acyl-carrier-protein] dehydratase: A0256_05940.
3) UDP-3-O-(3-hydroxytetradecanoyl)-D-glucosamine => UDP-2,3-bis(3-hydroxytetradecanoyl)glucosamine. UDP-3-O-(3-hydroxytetradecanoyl)-D-glucosamine + (3R)-3-Hydroxytetradecanoyl-[acyl-carrier protein] <=> UDP-2,3-bis(3-hydroxytetradecanoyl)glucosamine + Acyl-carrier protein (R04550, EC 2.3.1.191). Catalysed by UDP-3-O-[3-hydroxymyristoyl] glucosamine N-acyltransferase: A0256_05935.
4) UDP-2,3-bis(3-hydroxytetradecanoyl)glucosamine => Lipid X. UDP-2,3-bis(3-hydroxytetradecanoyl)glucosamine + H2O <=> UMP + Lipid X (R04549, EC 3.6.1.54). Catalysed by UDP-2,3-diacylglucosamine hydrolase: A0256_07270.
5) UDP-2,3-bis(3-hydroxytetradecanoyl)glucosamine + Lipid X => Lipid A disaccharide. UDP-2,3-bis(3-hydroxytetradecanoyl)glucosamine + Lipid X <=> UDP + Lipid A disaccharide (R04606, EC 2.4.1.182). Catalysed by lipid-A-disaccharide synthase: A0256_01435.
6) Lipid A disaccharide => 2,3,2'3'-Tetrakis(3-hydroxytetradecanoyl)-D-glucosaminyl-1,6-beta-D-glucosamine 1,4'-bisphosphate. ATP + Lipid A disaccharide <=> ADP + 2,3,2'3'-Tetrakis(3-hydroxytetradecanoyl)-D-glucosaminyl-1,6-beta-D-glucosamine 1,4'-bisphosphate (R04657, EC 2.7.1.130). Catalysed by tetraacyldisaccharide 4'-kinase: A0256_24180.
7) 2,3,2'3'-Tetrakis(3-hydroxytetradecanoyl)-D-glucosaminyl-1,6-beta-D-glucosamine 1,4'-bisphosphate => 3-Deoxy-D-manno-octulosonyl-lipid IV(A). 2,3,2'3'-Tetrakis(3-hydroxytetradecanoyl)-D-glucosaminyl-1,6-beta-D-glucosamine 1,4'-bisphosphate + CMP-3-deoxy-D-manno-octulosonate <=> 3-Deoxy-D-manno-octulosonyl-lipid IV(A) + CMP (R04658, EC 2.4.99.12). Catalysed by 3-deoxy-D-manno-octulosonic-acid transferase: A0256_02345.
8) 3-Deoxy-D-manno-octulosonyl-lipid IV(A) => KDO2-lipid IVA. 3-Deoxy-D-manno-octulosonyl-lipid IV(A) + CMP-3-deoxy-D-manno-octulosonate <=> KDO2-lipid IVA + CMP (R05074, EC 2.4.99.13). Catalysed by 3-deoxy-D-manno-octulosonic-acid transferase: A0256_02345.
9) KDO2-lipid IVA => Lauroyl-KDO2-lipid IV(A). Dodecanoyl-[acyl-carrier protein] + KDO2-lipid IVA <=> Lauroyl-KDO2-lipid IV(A) + Acyl-carrier protein (R05146, EC 2.3.1.241). Catalysed by Kdo2-lipid IVA lauroyltransferase/acyltransferase: A0256_17445.
10) Lauroyl-KDO2-lipid IV(A) => KDO2-lipid A. Reaction R05075. No gene is listed for this step.

Further reactions
* 4'-Dephosphorylated 1-PEtN-KDO-lipid A => H. pylori KDO-lipid A. 4'-Dephosphorylated 1-PEtN-KDO-lipid A + H2O <=> H. pylori KDO-lipid A + (R)-3-(Tetradecanoyloxy)hexadecanoic acid (R12204, EC 3.1.1.-). Catalysed by lipid A 3-O-deacylase: A0256_21775.
* KDO2-lipid A => 3'-O-Deacylated KDO2-lipid A. KDO2-lipid A + H2O <=> 3'-O-Deacylated KDO2-lipid A + (R)-3-(Tetradecanoyloxy)tetradecanoic acid (R12196, EC 3.1.1.-). Catalysed by lipid A 3-O-deacylase: A0256_21775.
* Octadecanoyl-[acyl-carrier protein] + H. pylori KDO2-lipid IVA <=> Stearoyl-KDO2-lipid IVA + Acyl-carrier protein (R12193, EC 2.3.1.-). Catalysed by Kdo2-lipid IVA lauroyltransferase/acyltransferase: A0256_17445.
* 3-Deoxy-D-manno-octulosonyl-lipid IV(A) + CMP-3-deoxy-D-manno-octulosonate <=> Di[3-deoxy-D-manno-octulosonyl]-lipid IV(A) + CMP (R06285, EC 2.4.99.13). Catalysed by 3-deoxy-D-manno-octulosonic-acid transferase: A0256_02345.
